Pinene, camphor and geraniol degradation - Bordetella holmesii 44057
KEGG pathway bhm00907
Organism: Bordetella holmesii 44057 (Prokaryotes > Bacteria > Betaproteobacteria > Bordetella)
Derived from the reference map by orthology, which does not show that the pathway is active here.
Only part of this genome's gene assignments is listed here.
Class: Metabolism > Metabolism of terpenoids and polyketides

Reactions:
  3-Hydroxy-3-(4-methylpent-3-en-1-yl)glutaryl-CoA => 7-Methyl-3-oxo-6-octenoyl-CoA. 3-Hydroxy-3-(4-methylpent-3-en-1-yl)glutaryl-CoA <=> 7-Methyl-3-oxo-6-octenoyl-CoA + Acetate (R08090, EC 4.1.3.4). Catalysed by hydroxymethylglutaryl-CoA lyase: D558_0409.
  7-Methyl-3-oxo-6-octenoyl-CoA => 5-Methylhex-4-enoyl-CoA. 7-Methyl-3-oxo-6-octenoyl-CoA + CoA <=> 5-Methylhex-4-enoyl-CoA + Acetyl-CoA (R08091, EC 2.3.1.16). Catalysed by acetyl-CoA acyltransferase: D558_2787.
  (2E)-5-Methylhexa-2,4-dienoyl-CoA => 3-Hydroxy-5-methylhex-4-enoyl-CoA. (2E)-5-Methylhexa-2,4-dienoyl-CoA + H2O <=> 3-Hydroxy-5-methylhex-4-enoyl-CoA (R08093, EC 4.2.1.17). Catalysed by enoyl-CoA hydratase: D558_1732; 3-hydroxyacyl-CoA dehydrogenase / enoyl-CoA hydratase / 3-hydroxybutyryl-CoA epimerase: D558_2790.
  3-Hydroxy-5-methylhex-4-enoyl-CoA => 5-Methyl-3-oxo-4-hexenoyl-CoA. 3-Hydroxy-5-methylhex-4-enoyl-CoA + NAD+ <=> 5-Methyl-3-oxo-4-hexenoyl-CoA + NADH + H+ (R08094, EC 1.1.1.35). Catalysed by 3-hydroxyacyl-CoA dehydrogenase / enoyl-CoA hydratase / 3-hydroxybutyryl-CoA epimerase: D558_2790.
  5-Methyl-3-oxo-4-hexenoyl-CoA => 3-Methylcrotonyl-CoA. 5-Methyl-3-oxo-4-hexenoyl-CoA + CoA <=> 3-Methylcrotonyl-CoA + Acetyl-CoA (R08095, EC 2.3.1.16). Catalysed by acetyl-CoA acyltransferase: D558_2787.
  cis-2-Methyl-5-isopropylhexa-2,5-dienoyl-CoA => 3-Hydroxy-2,6-dimethyl-5-methylene-heptanoyl-CoA. cis-2-Methyl-5-isopropylhexa-2,5-dienoyl-CoA + H2O <=> 3-Hydroxy-2,6-dimethyl-5-methylene-heptanoyl-CoA (R06411, EC 4.2.1.17). Catalysed by enoyl-CoA hydratase: D558_1732; 3-hydroxyacyl-CoA dehydrogenase / enoyl-CoA hydratase / 3-hydroxybutyryl-CoA epimerase: D558_2790.
  trans-2-Methyl-5-isopropylhexa-2,5-dienoyl-CoA => 3-Hydroxy-2,6-dimethyl-5-methylene-heptanoyl-CoA. trans-2-Methyl-5-isopropylhexa-2,5-dienoyl-CoA + H2O <=> 3-Hydroxy-2,6-dimethyl-5-methylene-heptanoyl-CoA (R06412, EC 4.2.1.17). Catalysed by enoyl-CoA hydratase: D558_1732; 3-hydroxyacyl-CoA dehydrogenase / enoyl-CoA hydratase / 3-hydroxybutyryl-CoA epimerase: D558_2790.
